# Purine metabolism - Nocardioides sp. QY071
KEGG pathway nocq00230
Organism: Nocardioides sp. QY071 (Prokaryotes > Bacteria > Actinomycetota > Nocardioides)
Derived from the reference map by orthology, which does not show that the pathway is active here.
Only part of this genome's gene assignments is listed here.
Class: Metabolism > Nucleotide metabolism

## De novo purine biosynthesis, PRPP + glutamine => IMP (module M00048, complete in this genome)
Step 1: 5-Phospho-alpha-D-ribose 1-diphosphate + L-Glutamine => 5-Phosphoribosylamine. 5-Phosphoribosylamine + Diphosphate + L-Glutamate <=> L-Glutamine + 5-Phospho-alpha-D-ribose 1-diphosphate + H2O (R01072, EC 2.4.2.14). Catalysed by amidophosphoribosyltransferase: purF (QI633_22825).
Step 2: 5-Phosphoribosylamine => 5'-Phosphoribosylglycinamide. ATP + 5-Phosphoribosylamine + Glycine <=> ADP + Orthophosphate + 5'-Phosphoribosylglycinamide (R04144, EC 6.3.4.13). Catalysed by phosphoribosylamine---glycine ligase: purD (QI633_23000).
Step 3: 5'-Phosphoribosylglycinamide => 5'-Phosphoribosyl-N-formylglycinamide. 10-Formyltetrahydrofolate + 5'-Phosphoribosylglycinamide <=> Tetrahydrofolate + 5'-Phosphoribosyl-N-formylglycinamide (R04325, EC 2.1.2.2). Catalysed by phosphoribosylglycinamide formyltransferase 1: purN (QI633_05475).
Step 4: 5'-Phosphoribosyl-N-formylglycinamide => 2-(Formamido)-N1-(5'-phosphoribosyl)acetamidine. ATP + 5'-Phosphoribosyl-N-formylglycinamide + L-Glutamine + H2O <=> ADP + Orthophosphate + 2-(Formamido)-N1-(5'-phosphoribosyl)acetamidine + L-Glutamate (R04463, EC 6.3.5.3). Catalysed by phosphoribosylformylglycinamidine synthase subunit PurS: purS (QI633_22900); phosphoribosylformylglycinamidine synthase subunit PurQ / glutaminase: purQ (QI633_22895); phosphoribosylformylglycinamidine synthase subunit PurL: purL (QI633_22865).
Step 5: 2-(Formamido)-N1-(5'-phosphoribosyl)acetamidine => Aminoimidazole ribotide. ATP + 2-(Formamido)-N1-(5'-phosphoribosyl)acetamidine <=> ADP + Orthophosphate + Aminoimidazole ribotide (R04208, EC 6.3.3.1). Catalysed by phosphoribosylformylglycinamidine cyclo-ligase: purM (QI633_22820).
Step 6: Aminoimidazole ribotide => 5-Carboxyamino-1-(5-phospho-D-ribosyl)imidazole. Reaction R07404.
Step 7: 5-Carboxyamino-1-(5-phospho-D-ribosyl)imidazole <=> 1-(5-Phospho-D-ribosyl)-5-amino-4-imidazolecarboxylate (R07405, EC 5.4.99.18). Catalysed by 5-(carboxyamino)imidazole ribonucleotide mutase: purE (QI633_06680).
Step 8: 1-(5-Phospho-D-ribosyl)-5-amino-4-imidazolecarboxylate <=> 1-(5'-Phosphoribosyl)-5-amino-4-(N-succinocarboxamide)-imidazole. Reaction R04591.
Step 9: 1-(5'-Phosphoribosyl)-5-amino-4-(N-succinocarboxamide)-imidazole <=> 1-(5'-Phosphoribosyl)-5-amino-4-imidazolecarboxamide. 1-(5'-Phosphoribosyl)-5-amino-4-(N-succinocarboxamide)-imidazole <=> Fumarate + 1-(5'-Phosphoribosyl)-5-amino-4-imidazolecarboxamide (R04559, EC 4.3.2.2). Catalysed by adenylosuccinate lyase: purB (QI633_22980).
Step 10: 1-(5'-Phosphoribosyl)-5-amino-4-imidazolecarboxamide => 1-(5'-Phosphoribosyl)-5-formamido-4-imidazolecarboxamide. 10-Formyltetrahydrofolate + 1-(5'-Phosphoribosyl)-5-amino-4-imidazolecarboxamide <=> Tetrahydrofolate + 1-(5'-Phosphoribosyl)-5-formamido-4-imidazolecarboxamide (R04560, EC 2.1.2.3). Catalysed by phosphoribosylaminoimidazolecarboxamide formyltransferase / IMP cyclohydrolase: purH (QI633_05480).
Step 11: 1-(5'-Phosphoribosyl)-5-formamido-4-imidazolecarboxamide <=> IMP. IMP + H2O <=> 1-(5'-Phosphoribosyl)-5-formamido-4-imidazolecarboxamide (R01127, EC 3.5.4.10). Catalysed by phosphoribosylaminoimidazolecarboxamide formyltransferase / IMP cyclohydrolase: purH.

## Adenine ribonucleotide biosynthesis, IMP => ADP,ATP (module M00049, complete in this genome)
Step 1: IMP => N6-(1,2-Dicarboxyethyl)-AMP. Reaction R01135.
Step 2: N6-(1,2-Dicarboxyethyl)-AMP => AMP. N6-(1,2-Dicarboxyethyl)-AMP <=> Fumarate + AMP (R01083, EC 4.3.2.2). Catalysed by adenylosuccinate lyase: purB.
Step 3: AMP <=> ADP. Reaction R00127 or R00333.
Step 4: ADP <=> ATP. ATP + NDP <=> ADP + Nucleoside triphosphate (R00331, EC 2.7.4.6). Catalysed by nucleoside-diphosphate kinase: ndk (QI633_07085).

## Guanine ribonucleotide biosynthesis, IMP => GDP,GTP (module M00050, partly present)
Step 1: IMP => Xanthosine 5'-phosphate. Reaction R01130.
Step 2: Xanthosine 5'-phosphate => GMP. ATP + Xanthosine 5'-phosphate + Ammonia <=> AMP + Diphosphate + GMP (R01230, EC 6.3.5.2). Catalysed by GMP synthase (glutamine-hydrolysing): guaA (QI633_05265). Alternatively: ATP + Xanthosine 5'-phosphate + L-Glutamine + H2O <=> AMP + Diphosphate + GMP + L-Glutamate (R01231, EC 6.3.5.2). Catalysed by GMP synthase (glutamine-hydrolysing): guaA.
Step 3: GMP <=> GDP. ATP + GMP <=> ADP + GDP (R00332, EC 2.7.4.8). Catalysed by guanylate kinase: gmk (QI633_11765).
Step 4: GDP <=> GTP. ATP + GDP <=> ADP + GTP (R00330, EC 2.7.4.6). Catalysed by nucleoside-diphosphate kinase: ndk.

## Further reactions
* Adenosine => Inosine. Adenosine + H2O <=> Inosine + Ammonia (R01560, EC 3.5.4.4). Catalysed by adenosine deaminase: QI633_06215; purine-nucleoside/S-methyl-5'-thioadenosine phosphorylase / adenosine deaminase: pgeF (QI633_15445).
* Inosine <=> Hypoxanthine. Inosine + Orthophosphate <=> Hypoxanthine + alpha-D-Ribose 1-phosphate (R01863, EC 2.4.2.1). Catalysed by purine-nucleoside/S-methyl-5'-thioadenosine phosphorylase / adenosine deaminase: pgeF.
* Hypoxanthine => Xanthine. Hypoxanthine + NAD+ + H2O <=> Xanthine + NADH + H+ (R01768, EC 1.17.1.4). Catalysed by xanthine dehydrogenase large subunit: xdhB (QI633_20620).
* Xanthine => Urate. Xanthine + NAD+ + H2O <=> Urate + NADH + H+ (R02103, EC 1.17.1.4). Catalysed by xanthine dehydrogenase large subunit: xdhB.
* Guanosine <=> Guanine. Guanosine + Orthophosphate <=> Guanine + alpha-D-Ribose 1-phosphate (R02147, EC 2.4.2.1). Catalysed by purine-nucleoside/S-methyl-5'-thioadenosine phosphorylase / adenosine deaminase: pgeF.
* Hypoxanthine => IMP. IMP + Diphosphate <=> Hypoxanthine + 5-Phospho-alpha-D-ribose 1-diphosphate (R01132, EC 2.4.2.8). Catalysed by hypoxanthine phosphoribosyltransferase: hpt (QI633_02160).
* dADP <=> dATP. ATP + dADP <=> ADP + dATP (R01137, EC 2.7.4.6). Catalysed by nucleoside-diphosphate kinase: ndk.
* Deoxyadenosine => Deoxyinosine. Deoxyadenosine + H2O <=> Deoxyinosine + Ammonia (R02556, EC 3.5.4.4). Catalysed by adenosine deaminase: QI633_06215.
* Adenosine <=> AMP. ATP + Adenosine <=> ADP + AMP (R00185, EC 2.7.1.20). Catalysed by adenosine kinase: QI633_15905.
* Adenosine <=> Adenine. Adenosine + Orthophosphate <=> Adenine + alpha-D-Ribose 1-phosphate (R01561, EC 2.4.2.1). Catalysed by purine-nucleoside/S-methyl-5'-thioadenosine phosphorylase / adenosine deaminase: pgeF.
* Xanthine => Xanthosine 5'-phosphate. Xanthosine 5'-phosphate + Diphosphate <=> Xanthine + 5-Phospho-alpha-D-ribose 1-diphosphate (R02142, EC 2.4.2.8). Catalysed by hypoxanthine phosphoribosyltransferase: hpt.
* (S)-Allantoin <=> (R)(-)-Allantoin (R03925, EC 5.1.99.3). Catalysed by allantoin racemase: QI633_13325.
* ATP => 3',5'-Cyclic AMP. ATP <=> 3',5'-Cyclic AMP + Diphosphate (R00089, EC 4.6.1.1). Catalysed by adenylate cyclase: QI633_06660, QI633_25370.
* Guanine => GMP. GMP + Diphosphate <=> Guanine + 5-Phospho-alpha-D-ribose 1-diphosphate (R01229, EC 2.4.2.8). Catalysed by hypoxanthine phosphoribosyltransferase: hpt.
* dGDP <=> dGTP. ATP + dGDP <=> ADP + dGTP (R01857, EC 2.7.4.6). Catalysed by nucleoside-diphosphate kinase: ndk.
* dGTP => dGMP. dGTP + H2O <=> dGMP + Diphosphate (R01855, EC 3.6.1.-). Catalysed by XTP/dITP diphosphohydrolase: rdgB (QI633_19485).
* dGMP <=> dGDP. ATP + dGMP <=> ADP + dGDP (R02090, EC 2.7.4.8). Catalysed by guanylate kinase: gmk.
* N6-Succino-2-amino-2'-deoxyadenylate => dZMP. N6-Succino-2-amino-2'-deoxyadenylate <=> dZMP + Fumarate (R12851, EC 4.3.2.2). Catalysed by adenylosuccinate lyase: purB.
* dZMP => dZDP. dZMP + ATP <=> dZDP + ADP (R12852, EC 2.7.4.8). Catalysed by guanylate kinase: gmk.
* dZDP => dZTP. dZDP + ATP <=> dZTP + ADP (R12853, EC 2.7.4.6). Catalysed by nucleoside-diphosphate kinase: ndk.
* GTP => 3',5'-Cyclic GMP. GTP <=> 3',5'-Cyclic GMP + Diphosphate (R00434, EC 4.6.1.1). Catalysed by adenylate cyclase: QI633_06660, QI633_25370.
* IDP <=> ITP. ATP + IDP <=> ADP + ITP (R00722, EC 2.7.4.6). Catalysed by nucleoside-diphosphate kinase: ndk.
* ITP => IMP. ITP + H2O <=> IMP + Diphosphate (R00720, EC 3.6.1.66). Catalysed by XTP/dITP diphosphohydrolase: rdgB.
* XTP => Xanthosine 5'-phosphate. XTP + H2O <=> Xanthosine 5'-phosphate + Diphosphate (R02720, EC 3.6.1.66). Catalysed by XTP/dITP diphosphohydrolase: rdgB.
* dIDP <=> dITP. ATP + dIDP <=> ADP + dITP (R03530, EC 2.7.4.6). Catalysed by nucleoside-diphosphate kinase: ndk.
* dITP => 2'-Deoxyinosine 5'-phosphate. dITP + H2O <=> 2'-Deoxyinosine 5'-phosphate + Diphosphate (R03531, EC 3.6.1.66). Catalysed by XTP/dITP diphosphohydrolase: rdgB.
* Sulfate => Adenylyl sulfate. ATP + Sulfate <=> Diphosphate + Adenylyl sulfate (R00529, EC 2.7.7.4). Catalysed by sulfate adenylyltransferase subunit 1: QI633_22230; sulfate adenylyltransferase subunit 2: cysD (QI633_22225).

## Modules complete in this genome
* De novo purine biosynthesis, PRPP + glutamine => IMP (M00048)
* Adenine ribonucleotide biosynthesis, IMP => ADP,ATP (M00049)
